Starch and sucrose metabolism in Corynebacterium pseudotuberculosis 42/02-A
Subsystem of Path2Models BMID000000142096, a genome-scale metabolic model of Corynebacterium pseudotuberculosis 42/02-A. It holds 20 reactions and 18 genes.
The model assigns no subsystems; reactions are grouped by the KEGG pathway of their KEGG reaction, so a group may be only a fragment of its pathway. Arrows are two-way because the pipeline did not curate directions.

- beta-D-fructofuranose 6-phosphate(2-) <=> alpha-D-glucose 6-phosphate(2-) in the intracellular. alpha-D-Glucose 6-phosphate ketol-isomerase (EC 5.3.1.9), encoded by Cp4202_0632. KEGG R02740.
- alpha-D-glucose 6-phosphate(2-) <=> alpha-D-glucose 1-phosphate(2-) in the intracellular. alpha-D-Glucose 1-phosphate 1,6-phosphomutase (EC 5.4.2.10, 5.4.2.2, 5.4.2.5, 5.4.2.6, 5.4.2.8), encoded by Cp4202_1679. KEGG R00959.
- H(+) + diphosphate(3-) + UDP-D-glucose(2-) <=> H(+) + UTP (3-) + alpha-D-glucose 1-phosphate(2-) in the intracellular. UTP:alpha-D-glucose-1-phosphate uridylyltransferase (EC 2.7.7.9), encoded by Cp4202_0661. KEGG R00289.
- H(+) + ATP + alpha-D-glucose 1-phosphate(2-) <=> diphosphate(3-) + ADP-D-glucose in the intracellular. ATP:alpha-D-glucose-1-phosphate adenylyltransferase (EC 2.7.7.27), encoded by Cp4202_0779. KEGG R00948.
- linear maltodextrin + ADP <=> ADP-D-glucose + linear maltodextrin in the intracellular. ADP-glucose:1,4-alpha-D-glucan 4-alpha-D-glucosyltransferase (EC 2.4.1.21), encoded by Cp4202_0778. KEGG R02421, R06049.
- linear maltodextrin <=> starch in the intracellular. 1,4-alpha-D-Glucan:1,4-alpha-D-glucan 6-alpha-D-(1,4-alpha-D-glucano)-transferase (EC 2.4.1.18), encoded by Cp4202_0847. KEGG R02110, R06186.
- starch <=> starch + H2O in the intracellular. 1,4-alpha-D-Glucan glucanohydrolase (EC 3.2.1.1), encoded by Cp4202_0046. KEGG R02108, R06209.
- linear maltodextrin + alpha-D-glucose 1-phosphate(2-) <=> starch + phosphate in the intracellular. 1,4-alpha-D-Glucan:orthophosphate alpha-D-glucosyltransferase (EC 2.4.1.1), encoded by Cp4202_1334. KEGG R02111, R06185.
- alpha,alpha-trehalose <=> starch in the intracellular. R09995, encoded by Cp4202_1354. KEGG R09995.
- maltose <=> D-glucopyranose + linear maltodextrin in the intracellular. 1,4-alpha-D-Glucan:1,4-alpha-D-glucan 4-alpha-D-glycosyltransferase (EC 2.4.1.25), encoded by Cp4202_1524. KEGG R05196, R06069.
- linear maltodextrin + phosphate <=> alpha-maltose 1-phosphate + linear maltodextrin in the intracellular. alpha-maltose 1-phosphate:(1->4)-alpha-D-glucan 4-alpha-D-maltosyltransferase (EC 2.4.99.16), encoded by Cp4202_0848. KEGG R09994.
- H(+) + alpha-D-glucose 6-phosphate(2-) + ADP <=> ATP + alpha-D-glucose in the intracellular. ATP:alpha-D-glucose 6-phosphotransferase (EC 2.7.1.1, 2.7.1.2), encoded by Cp4202_1405 or Cp4202_2054 or Cp4202_1196. KEGG R01786.
- sucrose + H2O <=> beta-D-fructofuranose + alpha-D-glucose in the intracellular. sucrose alpha-glucohydrolase (EC 3.2.1.20, 3.2.1.21, 3.2.1.22, 3.2.1.26, 3.2.1.48), encoded by Cp4202_0776. KEGG R00802, R06088.
- maltose + H2O <=> 2 alpha-D-glucose in the intracellular. maltose glucohydrolase (EC 3.2.1.20), encoded by Cp4202_1524. KEGG R00028, R06084.
- H2O + alpha-D-glucose 6-phosphate(2-) <=> phosphate + alpha-D-glucose in the intracellular. alpha-D-Glucose 6-phosphate phosphohydrolase (EC 3.1.3.9), encoded by Cp4202_1196 or Cp4202_1405 or Cp4202_2054. KEGG R01788.
- H2O + Sucrose 6-phosphate <=> beta-D-fructofuranose + alpha-D-glucose 6-phosphate(2-) in the intracellular. Sucrose 6-phosphate fructohydrolase (EC 3.2.1.26, 3.2.1.-), encoded by Cp4202_0776. KEGG R03921.
- H(+) + UDP + alpha,alpha-trehalose 6-phosphate(2-) <=> alpha-D-glucose 6-phosphate(2-) + UDP-D-glucose(2-) in the intracellular. UDPglucose:D-glucose-6-phosphate 1-alpha-D-glucosyltransferase (EC 2.4.1.15), encoded by Cp4202_1741. KEGG R02737, R06226.
- H2O + UDP-D-glucose(2-) + 2 NAD(+) <=> 3 H(+) + 2 NADH(2-) + UDP-alpha-D-glucuronate(3-) in the intracellular. UDP-glucose:NAD+ 6-oxidoreductase (EC 1.1.1.22), encoded by Cp4202_1924. KEGG R00286.
- H2O + alpha,alpha-trehalose 6-phosphate(2-) <=> alpha,alpha-trehalose + phosphate in the intracellular. Trehalose-6-phosphate phosphohydrolase (EC 3.1.3.12), encoded by Cp4202_1743. KEGG R02778, R06228.
- alpha,alpha-trehalose <=> maltose in the intracellular. Maltose alpha-D-glucosylmutase (EC 5.4.99.16, 5.4.99.6), encoded by Cp4202_0046. KEGG R01557, R06218.

Genes: Cp4202_0632, Cp4202_1679, Cp4202_1405, Cp4202_2054, Cp4202_1196, Cp4202_0661, Cp4202_1924, Cp4202_0776, Cp4202_1741, Cp4202_0779, Cp4202_0847, Cp4202_1743, Cp4202_0046, Cp4202_1334, Cp4202_1524, Cp4202_0778, Cp4202_0848, Cp4202_1354